Polyketide sugar unit biosynthesis in Streptococcus parauberis (strain KCTC 11537)
Subsystem of Path2Models BMID000000141597, a genome-scale metabolic model of Streptococcus parauberis (strain KCTC 11537). It holds 4 reactions and 8 genes.
The model assigns no subsystems; reactions are grouped by the KEGG pathway of their KEGG reaction, so a group may be only a fragment of its pathway. Arrows are two-way because the pipeline did not curate directions.

reaction | equation | compartment | EC | gene rule | PMID
MNXR19172_i: dTDP-6-deoxy-L-talose:NADP+ 4-oxidoreductase | H(+) + dTDP-4-dehydro-6-deoxy-L-mannose(2-) + NADPH <-> NADP(+) + dTDP-6-deoxy-beta-L-mannose | intracellular | 1.1.1.133, 1.1.1.134 | STP_0522 or MetaCyc_GHCN_556_MONOMER | -
MNXR20325_i: dTDP-4-dehydro-6-deoxy-D-glucose 3,5-epimerase | dTDP-4-dehydro-6-deoxy-L-mannose(2-) <-> dTDP-4-dehydro-6-deoxy-alpha-D-glucose | intracellular | 5.1.3.13 | STP_0972 or MetaCyc_GHCN_1010_MONOMER | -
MNXR5009_i: dTDPglucose 4,6-hydro-lyase | H2O + dTDP-4-dehydro-6-deoxy-alpha-D-glucose <-> dTDP-alpha-D-glucose | intracellular | 4.2.1.46 | STP_0971 or MetaCyc_GHCN_1009_MONOMER | -
MNXR31449_i: dTTP:alpha-D-glucose-1-phosphate thymidylyltransferase | H(+) + diphosphate(3-) + dTDP-alpha-D-glucose <-> H(+) + dTTP(3-) + alpha-D-glucose 1-phosphate(2-) | intracellular | 2.7.7.24, 2.7.7.33 | STP_0973 or MetaCyc_GHCN_1011_MONOMER | -